A KEGG organism pathway
Organism: Herbaspirillum sp. DW155 (Prokaryotes > Bacteria > Betaproteobacteria > Herbaspirillum)
Derived from the reference map by orthology, which does not show that the pathway is active here.

## Interactions and regulation (reference wiring, genes placed by orthology)
Key: -> activation, -| inhibition, => induced expression, =| repressed expression, --- binding, -+- dissociation, ..> indirect effect, -/- lost interaction, ... state change.
Orthophosphate is linked to phoR (relation type not given)
phoR -> HBDW_11080 [phoB]/HBDW_12800 [phoB] (phosphorylation)
Nitrate/Nitrite is linked to HBDW_37410 [narX] (relation type not given)
HBDW_37410 [narX] -> HBDW_37420 [narL] (phosphorylation)
HBDW_37420 [narL] => HBDW_37350 [narG]; narH; narJ; narI
Potassium cation is linked to HBDW_20870 [envZ] (relation type not given)
HBDW_20870 [envZ] -> ompR/HBDW_12600 [ompR] (phosphorylation)
Copper is linked to HBDW_00150 [cusS]/HBDW_26660 [cusS]/HBDW_31650 [cusS] (relation type not given)
HBDW_00150 [cusS]/HBDW_26660 [cusS]/HBDW_31650 [cusS] -> HBDW_00140 [cusR]/HBDW_26650 [cusR]/HBDW_31640 [cusR] (phosphorylation)
HBDW_47490 [baeS] -> HBDW_47500 [baeR] (phosphorylation)
HBDW_47500 [baeR] =| HBDW_14150 [mdtA]/HBDW_26630 [mdtA]/HBDW_28190 [mdtA]; HBDW_14160 [mdtB]/HBDW_26640 [mdtB]/HBDW_28180 [mdtB]; HBDW_14170 [mdtC]/HBDW_28170 [mdtC]
Potassium cation -> HBDW_38600 [kdpD]
HBDW_38600 [kdpD] -> HBDW_38590 [kdpE] (phosphorylation)
HBDW_38590 [kdpE] => kdpA; kdpB; kdpC
HBDW_27080 [tctE]/HBDW_35340 [tctE]/HBDW_46800 [tctE] -> HBDW_27070 [tctD]/HBDW_46790 [tctD] (phosphorylation)
HBDW_27070 [tctD]/HBDW_46790 [tctD] => HBDW_46780 [tctC]
HBDW_21100 [glnD] -> HBDW_17690 [glnB]
HBDW_17690 [glnB] -> HBDW_32340 [glnL]
HBDW_32340 [glnL] -> ntrC (phosphorylation)
Zinc cation/Lead is linked to HBDW_47650 [zraS] (relation type not given)
Nitrogen is linked to HBDW_32340 [glnL] and HBDW_00730 [ntrY] (relation type not given)
HBDW_00730 [ntrY] -> HBDW_00720 [ntrX] (phosphorylation)
Succinate/(S)-Malate/L-Aspartate is linked to HBDW_34930 [dctB] (relation type not given)
HBDW_34930 [dctB] -> HBDW_34920 [dctD] (phosphorylation)
HBDW_34920 [dctD] => HBDW_27960 [dctA]/HBDW_46840 [dctA]
HBDW_40560 [rpoN] => HBDW_06420 [pilA]
HBDW_48630 [glrK] -> the complex of HBDW_48610 [glrR] + HBDW_40560 [rpoN] (phosphorylation)
the complex of cheA group (cheA, HBDW_06000 [cheA], HBDW_21540 [cheA], HBDW_26530 [cheA], HBDW_32050 [cheA]) + HBDW_04250 [aer] group (HBDW_04250 [aer], HBDW_05150 [aer], HBDW_11000 [tsr], HBDW_32530 [tsr], HBDW_00250 [mcp], HBDW_04360 [mcp], HBDW_05360 [mcp], HBDW_05970 [mcp], HBDW_06010 [mcp], HBDW_07030 [mcp], HBDW_07180 [mcp], HBDW_07890 [mcp], HBDW_09070 [mcp], HBDW_09630 [mcp], HBDW_10980 [mcp], HBDW_10990 [mcp], HBDW_11100 [mcp], HBDW_11600 [mcp], HBDW_11620 [mcp], HBDW_12010 [mcp], HBDW_12470 [mcp], HBDW_12490 [mcp], HBDW_14560 [mcp], HBDW_15670 [mcp], HBDW_19600 [mcp], HBDW_20990 [mcp], HBDW_21600 [mcp], HBDW_22560 [mcp], HBDW_22860 [mcp], HBDW_24270 [mcp], HBDW_27570 [mcp], HBDW_27970 [mcp], HBDW_29900 [mcp], HBDW_31300 [mcp], HBDW_31520 [mcp], HBDW_32320 [mcp], HBDW_33360 [mcp], HBDW_33580 [mcp], HBDW_35670 [mcp], HBDW_36350 [mcp], HBDW_36360 [mcp], HBDW_36510 [mcp], HBDW_37750 [mcp], HBDW_38210 [mcp], HBDW_40480 [mcp], HBDW_40490 [mcp], HBDW_41090 [mcp], HBDW_43750 [mcp], HBDW_45880 [mcp], HBDW_46810 [mcp], HBDW_46860 [mcp], HBDW_47310 [mcp], HBDW_47510 [mcp], HBDW_47870 [mcp], HBDW_49090 [mcp]) + HBDW_06020 [cheW]/HBDW_21590 [cheW]/HBDW_31030 [cheW] -> cheY group (cheY, HBDW_05980 [cheY], HBDW_14550 [cheY], HBDW_18410 [cheY], HBDW_21520 [cheY], HBDW_21550 [cheY], HBDW_26490 [cheY], HBDW_31050 [cheY], HBDW_38420 [cheY]); cheB group (cheB, HBDW_06040 [cheB], HBDW_19630 [cheB], HBDW_35200 [cheB]); HBDW_18200 [cheV]/HBDW_38220 [cheV] (phosphorylation)
cheB group -| HBDW_04250 [aer] group (demethylation)
HBDW_06030 [cheR] group (HBDW_06030 [cheR], HBDW_19610 [cheR], HBDW_21560 [cheR], HBDW_35210 [cheR]) -> HBDW_04250 [aer] group (methylation)
the complex of HBDW_31430 [wspA] + HBDW_31420 [wspB]/HBDW_31400 [wspD] + HBDW_31390 [wspE] -> HBDW_31370 [wspR]; HBDW_31380 [wspF] (phosphorylation)
HBDW_31380 [wspF] -| HBDW_31430 [wspA] (demethylation)
HBDW_31370 [wspR] is linked to 3',5'-Cyclic diGMP (relation type not given)
HBDW_31410 [wspC] -> HBDW_31430 [wspA] (methylation)
Succinate/Fumarate is linked to HBDW_07270 [dctS] (relation type not given)
HBDW_07270 [dctS] -> HBDW_07260 [dctR] (phosphorylation)
HBDW_07260 [dctR] => dctP group (dctP, HBDW_07280 [dctP], HBDW_29290 [dctP], HBDW_39030 [dctP]); HBDW_07290 [dctQ]/HBDW_28640 [dctQ]/HBDW_39020 [dctQM]; HBDW_07300 [dctM]/HBDW_28630 [dctM]/HBDW_39020 [dctQM]
HBDW_10810 [rpfG] ..> HBDW_40560 [rpoN]
HBDW_26250 [regB]/HBDW_27770 [regB] -> HBDW_26240 [regA]/HBDW_27760 [regA] (phosphorylation)
HBDW_26240 [regA]/HBDW_27760 [regA] => HBDW_09270 [CYC] group (HBDW_09270 [CYC], HBDW_23880 [CYC], HBDW_25370 [CYC], HBDW_47560 [CYC]); petA; HBDW_42130 [CYTB]; HBDW_42120 [CYC1]; ccoN; ccoO; HBDW_33040 [ccoQ]; ccoP; HBDW_31680 [cydA]; cydB; cydX
flgM -| HBDW_19700 [fliA]

## Genes
phoR (HBDW_11090): (GenBank) phosphate regulon sensor histidine kinase PhoR [K07636; EC 2.7.13.3]
HBDW_11080: response regulator [K07657]
HBDW_12800: winged helix-turn-helix domain-containing protein [K07657]
HBDW_05620: alkaline phosphatase
family: protein [K01113; EC 3.1.3.1]
[EC:3.1.3.1]
pstS (HBDW_11030): (GenBank) phosphate ABC transporter substrate-binding protein PstS [K02040]
HBDW_20870: sensor histidine kinase [K07638; EC 2.7.13.3]
HBDW_12600: winged helix-turn-helix domain-containing protein [K07659]
ompR (HBDW_20880): (GenBank) two-component system response regulator OmpR [K07659]
HBDW_18080: Do family serine endopeptidase [K04771; EC 3.4.21.107]
HBDW_45430: DegQ family serine endoprotease [K04771; EC 3.4.21.107]
HBDW_47490: ATP-binding protein [K07642; EC 2.7.13.3]
HBDW_47500: response regulator [K07664]
HBDW_14150: MdtA/MuxA family multidrug efflux RND transporter periplasmic adaptor subunit [K07799]
HBDW_26630: efflux RND transporter periplasmic adaptor subunit [K07799]
HBDW_28190: efflux RND transporter periplasmic adaptor subunit [K07799]
HBDW_14160: MdtB/MuxB family multidrug efflux RND transporter permease subunit [K07788]
HBDW_26640: efflux RND transporter permease subunit [K07788]
HBDW_28180: efflux RND transporter permease subunit [K07788]
HBDW_14170: efflux RND transporter permease subunit [K07789]
HBDW_28170: efflux RND transporter permease subunit [K07789]
HBDW_00150: heavy metal sensor histidine kinase [K07644; EC 2.7.13.3]
HBDW_26660: heavy metal sensor histidine kinase [K07644; EC 2.7.13.3]
HBDW_31650: heavy metal sensor histidine kinase [K07644; EC 2.7.13.3]
HBDW_00140: heavy metal response regulator transcription factor [K07665]
HBDW_26650: heavy metal response regulator transcription factor [K07665]
HBDW_31640: heavy metal response regulator transcription factor [K07665]
flhD (HBDW_31110): (GenBank) flagellar transcriptional regulator FlhD [K02403]
flhC (HBDW_31100): (GenBank) flagellar transcriptional regulator FlhC [K02402]
HBDW_20070: flagellin [K02406]
HBDW_19700: RNA polymerase sigma factor FliA [K02405]
motA (HBDW_31080): (GenBank) flagellar motor stator protein MotA [K02556]
HBDW_38600: sensor histidine kinase KdpD [K07646; EC 2.7.13.3]
HBDW_38590: response regulator [K07667]
kdpA (HBDW_38630): (GenBank) potassium-transporting ATPase subunit KdpA [K01546]
kdpB (HBDW_38620): (GenBank) potassium-transporting ATPase subunit KdpB [K01547; EC 7.2.2.6]
kdpC (HBDW_38610): (GenBank) potassium-transporting ATPase subunit KdpC [K01548]
HBDW_27080: sensor histidine kinase [K07649; EC 2.7.13.3]
HBDW_35340: sensor histidine kinase [K07649; EC 2.7.13.3]
HBDW_46800: sensor histidine kinase [K07649; EC 2.7.13.3]
HBDW_27070: response regulator transcription factor [K07774]
HBDW_46790: response regulator [K07774]
HBDW_46780: tripartite tricarboxylate transporter substrate binding protein [K07795]
HBDW_42860: COX15/CtaA family protein [K02259; EC 1.17.99.9]
dnaA (HBDW_00010): (GenBank) chromosomal replication initiator protein DnaA [K02313]
HBDW_29310: CoA ester lyase [K01644; EC 4.1.3.34]
HBDW_30980: CoA ester lyase [K01644; EC 4.1.3.34]
oxlT (HBDW_34380): (GenBank) oxalate/formate MFS antiporter [K08177]
HBDW_37410: type IV pili methyl-accepting chemotaxis transducer N-terminal domain-containing protein [K07673; EC 2.7.13.3]
HBDW_37420: response regulator transcription factor [K07684]
HBDW_37350: nitrate reductase subunit alpha [K00370; EC 1.7.5.1, 1.7.99.-]
narH (HBDW_37360): (GenBank) nitrate reductase subunit beta [K00371; EC 1.7.5.1, 1.7.99.-]
narI (HBDW_37380): (GenBank) respiratory nitrate reductase subunit gamma [K00374; EC 1.7.5.1, 1.7.99.-]
narJ (HBDW_37370): (GenBank) nitrate reductase molybdenum cofactor assembly chaperone [K00373]
HBDW_14330: response regulator transcription factor [K07687]
HBDW_32380: response regulator transcription factor [K07687]
HBDW_29020: response regulator transcription factor [K07689]
HBDW_30430: response regulator transcription factor [K07688]
HBDW_32980: fatty acid desaturase [K10255; EC 1.14.19.23, 1.14.19.45]
HBDW_21100: [protein-PII] uridylyltransferase [K00990; EC 2.7.7.59]
HBDW_17690: P-II family nitrogen regulator [K04751]
HBDW_32340: PAS domain-containing protein [K07708; EC 2.7.13.3]
ntrC (HBDW_32330): (GenBank) nitrogen regulation protein NR(I) [K07712]
HBDW_00730: HAMP domain-containing protein [K13598; EC 2.7.13.3]
HBDW_00720: response regulator [K13599]
HBDW_47650: ATP-binding protein [K07709; EC 2.7.13.3]
HBDW_02090: acetyl-CoA C-acetyltransferase [K00626; EC 2.3.1.9]
HBDW_39040: acetyl-CoA acetyltransferase [K00626; EC 2.3.1.9]
HBDW_40980: thiolase family protein [K00626; EC 2.3.1.9]
HBDW_34930: GHKL domain-containing protein [K10125; EC 2.7.13.3]
HBDW_34920: sigma-54 dependent transcriptional regulator [K10126]
HBDW_27960: dicarboxylate/amino acid:cation symporter [K11103]
HBDW_46840: C4-dicarboxylate transporter DctA [K11103]
HBDW_40560: RNA polymerase factor sigma-54 [K03092]
HBDW_06420: pilin [K02650]
HBDW_48630: HAMP domain-containing histidine kinase [K07711; EC 2.7.13.3]
HBDW_48610: sigma 54-interacting transcriptional regulator [K07715]
HBDW_06030: SAM-dependent methyltransferase [K00575; EC 2.1.1.80]
HBDW_19610: chemotaxis protein CheR [K00575; EC 2.1.1.80]
HBDW_21560: protein-glutamate O-methyltransferase CheR [K00575; EC 2.1.1.80]
HBDW_35210: chemotaxis protein CheR [K00575; EC 2.1.1.80]
HBDW_00250: methyl-accepting chemotaxis protein [K03406]
HBDW_04360: methyl-accepting chemotaxis protein [K03406]
HBDW_05360: methyl-accepting chemotaxis protein [K03406]
HBDW_05970: chemotaxis protein [K03406]
HBDW_06010: methyl-accepting chemotaxis protein [K03406]
HBDW_07030: methyl-accepting chemotaxis protein [K03406]
HBDW_07180: Cache 3/Cache 2 fusion domain-containing protein [K03406]
HBDW_07890: methyl-accepting chemotaxis protein [K03406]
HBDW_09070: methyl-accepting chemotaxis protein [K03406]
HBDW_09630: methyl-accepting chemotaxis protein [K03406]
HBDW_10980: methyl-accepting chemotaxis protein [K03406]
HBDW_10990: methyl-accepting chemotaxis protein [K03406]
HBDW_11100: methyl-accepting chemotaxis protein [K03406]
HBDW_11600: methyl-accepting chemotaxis protein [K03406]
HBDW_11620: methyl-accepting chemotaxis protein [K03406]
HBDW_12010: methyl-accepting chemotaxis protein [K03406]
HBDW_12470: methyl-accepting chemotaxis protein [K03406]
HBDW_12490: methyl-accepting chemotaxis protein [K03406]
HBDW_14560: methyl-accepting chemotaxis protein [K03406]
HBDW_15670: methyl-accepting chemotaxis protein [K03406]
HBDW_19600: methyl-accepting chemotaxis protein [K03406]
HBDW_20990: methyl-accepting chemotaxis protein [K03406]
HBDW_21600: methyl-accepting chemotaxis protein [K03406]
HBDW_22560: MCP four helix bundle domain-containing protein [K03406]
HBDW_22860: methyl-accepting chemotaxis protein [K03406]
HBDW_24270: methyl-accepting chemotaxis protein [K03406]
HBDW_27570: methyl-accepting chemotaxis protein [K03406]
HBDW_27970: methyl-accepting chemotaxis protein [K03406]
HBDW_29900: methyl-accepting chemotaxis protein [K03406]
HBDW_31300: methyl-accepting chemotaxis protein [K03406]
HBDW_31520: methyl-accepting chemotaxis protein [K03406]
HBDW_32320: methyl-accepting chemotaxis protein [K03406]
HBDW_33360: methyl-accepting chemotaxis protein [K03406]
HBDW_33580: hypothetical protein [K03406]
HBDW_35670: MCP four helix bundle domain-containing protein [K03406]
HBDW_36350: methyl-accepting chemotaxis protein [K03406]
HBDW_36360: methyl-accepting chemotaxis protein [K03406]
HBDW_36510: methyl-accepting chemotaxis protein [K03406]
HBDW_37750: methyl-accepting chemotaxis protein [K03406]
HBDW_38210: methyl-accepting chemotaxis protein [K03406]
HBDW_40480: MCP four helix bundle domain-containing protein [K03406]
HBDW_40490: methyl-accepting chemotaxis protein [K03406]
HBDW_41090: methyl-accepting chemotaxis protein [K03406]
HBDW_43750: methyl-accepting chemotaxis protein [K03406]
HBDW_45880: methyl-accepting chemotaxis protein [K03406]
HBDW_46810: methyl-accepting chemotaxis protein [K03406]
HBDW_46860: methyl-accepting chemotaxis protein [K03406]
HBDW_47310: methyl-accepting chemotaxis protein [K03406]
HBDW_47510: methyl-accepting chemotaxis protein [K03406]
HBDW_47870: MCP four helix bundle domain-containing protein [K03406]
HBDW_49090: methyl-accepting chemotaxis protein [K03406]
HBDW_11000: methyl-accepting chemotaxis protein [K05874]
HBDW_32530: methyl-accepting chemotaxis protein [K05874]
HBDW_04250: methyl-accepting chemotaxis protein [K03776]
HBDW_05150: PAS domain-containing methyl-accepting chemotaxis protein [K03776]
HBDW_06020: chemotaxis protein CheW [K03408]
HBDW_21590: chemotaxis protein CheW [K03408]
HBDW_31030: chemotaxis protein CheW [K03408]
HBDW_06000: chemotaxis protein CheA [K03407; EC 2.7.13.3]
HBDW_21540: chemotaxis protein CheA [K03407; EC 2.7.13.3]
HBDW_26530: ATP-binding protein [K03407; EC 2.7.13.3]
cheA (HBDW_31040): (GenBank) chemotaxis protein CheA [K03407; EC 2.7.13.3]
HBDW_32050: chemotaxis protein CheA [K03407; EC 2.7.13.3]
HBDW_05980: response regulator [K03413]
HBDW_14550: response regulator [K03413]
HBDW_18410: response regulator [K03413]
cheY (HBDW_19640): (GenBank) chemotaxis response regulator CheY [K03413]
HBDW_21520: response regulator [K03413]
HBDW_21550: response regulator [K03413]
HBDW_26490: response regulator [K03413]
HBDW_31050: response regulator [K03413]
HBDW_38420: response regulator [K03413]
HBDW_06040: chemotaxis response regulator protein-glutamate methylesterase [K03412; EC 3.1.1.61, 3.5.1.44]
HBDW_19630: chemotaxis response regulator protein-glutamate methylesterase [K03412; EC 3.1.1.61, 3.5.1.44]
cheB (HBDW_21580): (GenBank) chemotaxis-specific protein-glutamate methyltransferase CheB [K03412; EC 3.1.1.61, 3.5.1.44]
HBDW_35200: chemotaxis protein CheB [K03412; EC 3.1.1.61, 3.5.1.44]
HBDW_18200: chemotaxis protein [K03415]
HBDW_38220: chemotaxis protein [K03415]
HBDW_39210: methyl-accepting chemotaxis protein [K02660]
HBDW_39220: chemotaxis protein CheW [K02659]
HBDW_31410: methyltransferase [K13486]
HBDW_31430: methyl-accepting chemotaxis protein [K13487]
HBDW_31420: chemotaxis protein CheW [K13488]
HBDW_31400: chemotaxis protein CheW [K13489]
HBDW_31390: hybrid sensor histidine kinase/response regulator [K13490]
HBDW_31380: chemotaxis response regulator protein-glutamate methylesterase [K13491; EC 3.1.1.61]
HBDW_31370: diguanylate cyclase [K11444; EC 2.7.7.65]
HBDW_07270: PAS domain S-box protein [K11711; EC 2.7.13.3]
HBDW_07260: LuxR C-terminal-related transcriptional regulator [K11712]
HBDW_07280: TRAP transporter substrate-binding protein [K11688]
dctP (HBDW_28650): (GenBank) TRAP transporter substrate-binding protein DctP [K11688]
HBDW_29290: TRAP transporter substrate-binding protein [K11688]
HBDW_39030: TRAP transporter substrate-binding protein [K11688]
HBDW_07290: TRAP transporter small permease [K11689]
HBDW_28640: TRAP transporter small permease [K11689]
HBDW_07300: TRAP transporter large permease subunit [K11690]
HBDW_28630: TRAP transporter large permease [K11690]
HBDW_39020: TRAP transporter large permease subunit [K21393]
HBDW_39360: amino acid ABC transporter ATP-binding protein [K10004; EC 7.4.2.1]
HBDW_39370: ABC transporter permease subunit [K10002]
HBDW_39380: amino acid ABC transporter permease [K10003]
HBDW_39390: transporter substrate-binding domain-containing protein [K10001]
HBDW_10810: response regulator [K13815]
HBDW_27510: Crp/Fnr family transcriptional regulator [K10914]
HBDW_26250: ATP-binding protein [K15011; EC 2.7.13.3]
HBDW_27770: HAMP domain-containing histidine kinase [K15011; EC 2.7.13.3]
HBDW_26240: response regulator transcription factor [K15012]
HBDW_27760: response regulator transcription factor [K15012]
petA (HBDW_42140): (GenBank) ubiquinol-cytochrome c reductase iron-sulfur subunit [K00411; EC 7.1.1.8]
HBDW_42130: cytochrome bc complex cytochrome b subunit [K00412]
HBDW_42120: cytochrome c1 [K00413]
HBDW_09270: c-type cytochrome [K08738]
HBDW_23880: hypothetical protein [K08738]
HBDW_25370: hypothetical protein [K08738]
HBDW_47560: cytochrome c family protein [K08738]
ccoN (HBDW_33060): (GenBank) cytochrome-c oxidase, cbb3-type subunit I [K00404; EC 7.1.1.9]
ccoO (HBDW_33050): (GenBank) cytochrome-c oxidase, cbb3-type subunit II [K00405]
HBDW_33040: CcoQ/FixQ family Cbb3-type cytochrome c oxidase assembly chaperone [K00407]
ccoP (HBDW_33030): (GenBank) cytochrome-c oxidase, cbb3-type subunit III [K00406]
HBDW_31680: cytochrome ubiquinol oxidase subunit I [K00425; EC 7.1.1.7]
cydB (HBDW_31690): (GenBank) cytochrome d ubiquinol oxidase subunit II [K00426; EC 7.1.1.7]
cydX (HBDW_31700): (GenBank) cytochrome bd-I oxidase subunit CydX [K00424; EC 7.1.1.7]
HBDW_29400: TolC family protein [K12340]
HBDW_29610: TolC family outer membrane protein [K12340]
HBDW_35890: TolC family protein [K12340]
epsE (HBDW_18550): (GenBank) polysaccharide export protein EpsE [K01991]
HBDW_11540: sigma-70 family RNA polymerase sigma factor [K23514]
HBDW_12440: sigma-70 family RNA polymerase sigma factor [K23514]
HBDW_25750: sigma-70 family RNA polymerase sigma factor [K23514]
HBDW_11530: FecR family protein [K07165]
HBDW_12430: FecR domain-containing protein [K07165]
HBDW_25740: FecR family protein [K07165]
HBDW_10770: hybrid sensor histidine kinase/response regulator [K20975; EC 2.7.13.3]
flgM (HBDW_19730): (GenBank) flagellar biosynthesis anti-sigma factor FlgM [K02398]
HBDW_09700: acetyl-CoA C-acyltransferase [K00632; EC 2.3.1.16]
HBDW_21510
HBDW_27540

This pathway is Two-component system - Herbaspirillum sp. DW155.
KEGG pathway hew02020
Class: Environmental Information Processing > Signal transduction
